Phosphate and sulfur in an organism or community that the file does not name
Subsystem of SRR9220221.asm1 (Gibbons-Lab/2021_microbiome_course_data), a genome-scale metabolic model of an organism or community that the file does not name. It holds 8 reactions and 3 genes.
The model file names no subsystems; reactions are grouped by the subsystem or pathway that their identifiers have in BiGG, VMH, KEGG or MetaCyc, so a group may be only a fragment of its pathway.

1. FMN dependent monooxygenase  ethanesulfonate
   Ethanesulfonate + Flavin mononucleotide reduced C17H21N4O9P + O2 -> Acetaldehyde + FMN C17H19N4O9P + H2O + H+ + Sulfite  (cytosol)
   Genes: k141_11_27

2. Sulfite reductase  NADPH2, EC 1.8.1.2
   3 H2O + Hydrogen sulfide + 3 NADP+ <-> 5 H+ + 3 NADPH + Sulfite  (cytosol)
   Genes: k141_48_77 or k141_48_78

3. FMN dependent monooxygenase  butanesulfonate
   Butanesulfonate + Flavin mononucleotide reduced C17H21N4O9P + O2 -> Butanal + FMN C17H19N4O9P + H2O + H+ + Sulfite  (cytosol)
   Genes: k141_11_27

4. FMN dependent monooxygenase  hexanesulfonate
   Flavin mononucleotide reduced C17H21N4O9P + Hexanesulfonate + O2 -> FMN C17H19N4O9P + H2O + H+ + Hexanal + Sulfite  (cytosol)
   Genes: k141_11_27

5. FMN dependent monooxygenase  taurine
   Flavin mononucleotide reduced C17H21N4O9P + O2 + Taurine -> Aminoacetaldehyde C2H5NO + FMN C17H19N4O9P + H2O + H+ + Sulfite  (cytosol)
   Genes: k141_11_27

6. FMN dependent monooxygenase  sulfoacetate
   Flavin mononucleotide reduced C17H21N4O9P + O2 + Sulfoacetate -> FMN C17H19N4O9P + Glyoxylate + H2O + H+ + Sulfite  (cytosol)
   Genes: k141_11_27

7. FMN dependent monooxygenase  isethionate
   Flavin mononucleotide reduced C17H21N4O9P + Isethionate + O2 -> FMN C17H19N4O9P + Glycolaldehyde + H2O + H+ + Sulfite  (cytosol)
   Genes: k141_11_27

8. FmnRD dependent monooxygenase  methanesulfonate
   Flavin mononucleotide reduced C17H21N4O9P + Methanesulfonate + O2 -> Formaldehyde + FMN C17H19N4O9P + H2O + H+ + Sulfite  (cytosol)
   Genes: k141_11_27